Phosphate and sulfur in Serratia rubidaea 1122
Subsystem of EMBL GEMs Serratia rubidaea 1122, a genome-scale metabolic model of Serratia rubidaea 1122. It holds 3 reactions and 2 genes.
The model file names no subsystems; reactions are grouped by the subsystem or pathway that their identifiers have in BiGG, VMH, KEGG or MetaCyc, so a group may be only a fragment of its pathway.

1. FmnRD dependent monooxygenase  methanesulfonate (FDMO_1)
   Methanesulfonate + O2 + Flavin mononucleotide reduced -> Formaldehyde + FMN + H+ + H2O + Sulfite  (cytosol)
   Genes: WP_061322323.1

2. Sulfite reductase  NADPH2 (SULR_1), EC 1.8.1.2
   4 H+ + 3 NADPH + Sulfite -> 3 H2O + Hydrogen sulfide + 3 NADP+  (cytosol)
   Genes: WP_061321815.1

3. FMN dependent monooxygenase  taurine (FDMO4_1)
   O2 + Taurine + Flavin mononucleotide reduced -> FMN + H+ + H2O + Sulfite + Aminoacetaldehyde  (cytosol)
   Genes: WP_061322323.1